# Cardiolipin Biosynthesis CL(8:0/11:0/14:0/a-21:0) (SMP0226637)

Organism: Homo sapiens
Category: Metabolite Pathway / Metabolic

## Description
Cardiolipin (CL) is an important component of the inner mitochondrial membrane where it constitutes about 20% of the total lipid composition. It is essential for the optimal function of numerous enzymes that are involved in mitochondrial energy metabolism (Wikipedia). Cardiolipin biosynthesis occurs mainly in the mitochondria, but there also exists an alternative synthesis route for CDP-diacylglycerol that takes place in the endoplasmic reticulum. This second route may supplement this pathway. All membrane-localized enzymes are coloured dark green in the image. First, dihydroxyacetone phosphate (or glycerone phosphate) from glycolysis is used by the cytosolic enzyme glycerol-3-phosphate dehydrogenase [NAD(+)] to synthesize sn-glycerol 3-phosphate. Second, the mitochondrial outer membrane enzyme glycerol-3-phosphate acyltransferase esterifies an acyl-group to the sn-1 position of sn-glycerol 3-phosphate to form 1-acyl-sn-glycerol 3-phosphate (lysophosphatidic acid or LPA). Third, the enzyme 1-acyl-sn-glycerol-3-phosphate acyltransferase converts LPA into phosphatidic acid (PA or 1,2-diacyl-sn-glycerol 3-phosphate) by esterifying an acyl-group to the sn-2 position of the glycerol backbone. PA is then transferred to the inner mitochondrial membrane to continue cardiolipin synthesis. Fourth, magnesium-dependent phosphatidate cytidylyltransferase catalyzes the conversion of PA into CDP-diacylglycerol. Fifth, CDP-diacylglycerol--glycerol-3-phosphate 3-phosphatidyltransferase synthesizes phosphatidylglycerophosphate (PGP). Sixth, phosphatidylglycerophosphatase and protein-tyrosine phosphatase dephosphorylates PGP to form phosphatidylglycerol (PG). Last, cardiolipin synthase catalyzes the synthesis of cardiolipin by transferring a phosphatidyl group from a second CDP-diacylglycerol to PG. It requires a divalent metal cation cofactor.

## Reactions among these elements
1. Dihydroxyacetone phosphate + NADH => Glycerol 3-phosphate + NAD; catalyst: Glycerol-3-phosphate dehydrogenase [NAD(+)], cytoplasmic (GPD1)
2. Octanoyl-CoA + Glycerol 3-phosphate => Coenzyme A + LysoPA(8:0/0:0); catalyst: Glycerol-3-phosphate acyltransferase (GPAM)

## Proteins
Glycerol-3-phosphate dehydrogenase [NAD(+)], cytoplasmic (GPD1, P21695); 1-Acyl-sn-glycerol-3-phosphate acyltransferase epsilon (AGPAT5, Q9NUQ2); Phosphatidate cytidylyltransferase 2 (CDS2, O95674); CDP-diacylglycerol--glycerol-3-phosphate 3-phosphatidyltransferase, mitochondrial (PGS1, Q32NB8); Phosphatidylglycerophosphatase and protein-tyrosine phosphatase 1 (PTPMT1, Q8WUK0); Cardiolipin synthase (CRLS1, Q9UJA2); Glycerol-3-phosphate acyltransferase

## Genes in the diagram
GPAM

## Metabolites
Coenzyme A; Cytidine monophosphate; Cytidine triphosphate; Dihydroxyacetone phosphate; Glycerol 3-phosphate; Hydrogen Ion; LysoPA(8:0/0:0); NAD; NADH; Octanoyl-CoA; PG(16:0/16:0); Phosphate; Pyrophosphate; Undecanoyl-CoA; Water

## References
PMID 16678169, PMID 21173190, PMID 22409430, PMID 18238778, PMID 16460752, PMID 24549054, PMID 7772607, PMID 14702039, PMID 17974005